Pathway: Metabolic pathways - Selenomonas sp. oral taxon 478 (part 4 of 5)
KEGG pathway sele01100
Organism: Selenomonas sp. oral taxon 478 (Prokaryotes > Bacteria > other Bacillota > Selenomonas)
Genes are placed on KEGG's reference pathway by orthology. The organism may not use every step.

## Further reactions
  Glyoxylate + L-Glutamate <=> 2-Oxoglutarate + Glycine. Glycine + 2-Oxoglutarate <=> Glyoxylate + L-Glutamate (R00372, EC 2.6.1.44). Catalysed by alanine-glyoxylate transaminase / (R)-3-amino-2-methylpropionate-pyruvate transaminase: ADJ74_07045.
  Glyoxylate <=> Glycine. L-Alanine + Glyoxylate <=> Pyruvate + Glycine (R00369, EC 2.6.1.44). Catalysed by alanine-glyoxylate transaminase / (R)-3-amino-2-methylpropionate-pyruvate transaminase: ADJ74_07045.
  Uridine <=> alpha-D-Ribose 1-phosphate. Uridine + Orthophosphate <=> Uracil + alpha-D-Ribose 1-phosphate (R01876, EC 2.4.2.2). Catalysed by pyrimidine-nucleoside phosphorylase: ADJ74_01205.
  D-Ribulose 1-phosphate <=> Glycerone phosphate. D-Ribulose 1-phosphate <=> Glycerone phosphate + Glycolaldehyde (R12696, EC 4.1.2.17). Catalysed by L-fuculose-phosphate aldolase: ADJ74_04960.
  4-Amino-5-hydroxymethyl-2-methylpyrimidine diphosphate + 2-(2-Carboxy-4-methylthiazol-5-yl)ethyl phosphate <=> Thiamin monophosphate. 4-Amino-5-hydroxymethyl-2-methylpyrimidine diphosphate + 2-(2-Carboxy-4-methylthiazol-5-yl)ethyl phosphate <=> Thiamin monophosphate + Diphosphate + CO2 (R10712, EC 2.5.1.3). Catalysed by thiamine-phosphate pyrophosphorylase: ADJ74_00730.
  4-Hydroxybenzoate + all-trans-Polyprenyl diphosphate <=> 4-Hydroxy-3-polyprenylbenzoate. all-trans-Polyprenyl diphosphate + 4-Hydroxybenzoate <=> 4-Hydroxy-3-polyprenylbenzoate + Diphosphate (R05000, EC 2.5.1.39). Catalysed by 4-hydroxybenzoate polyprenyltransferase: ADJ74_02555.
  4-Hydroxy-3-polyprenylbenzoate <=> 2-Polyprenylphenol. 2-Polyprenylphenol + CO2 <=> 4-Hydroxy-3-polyprenylbenzoate (R04985, EC 4.1.1.98). Catalysed by 4-hydroxy-3-polyprenylbenzoate decarboxylase: ADJ74_02560; flavin prenyltransferase: ADJ74_05945.
  N-Succinyl-2-L-amino-6-oxoheptanedioate <=> N-Succinyl-LL-2,6-diaminoheptanedioate. N-Succinyl-LL-2,6-diaminoheptanedioate + 2-Oxoglutarate <=> N-Succinyl-2-L-amino-6-oxoheptanedioate + L-Glutamate (R04475, EC 2.6.1.17). Catalysed by acetylornithine/N-succinyldiaminopimelate aminotransferase: ADJ74_10090.
  Phenylacetic acid <=> Phenylacetyl-CoA. ATP + Phenylacetic acid + CoA <=> AMP + Diphosphate + Phenylacetyl-CoA (R02539, EC 6.2.1.30). Catalysed by phenylacetate-CoA ligase: ADJ74_10430.
  2-(1,2-Epoxy-1,2-dihydrophenyl)acetyl-CoA <=> 2-Oxepin-2(3H)-ylideneacetyl-CoA (R09837, EC 5.3.3.18). Catalysed by 2-(1,2-epoxy-1,2-dihydrophenyl)acetyl-CoA isomerase: ADJ74_00375.
  3-Oxo-5,6-dehydrosuberyl-CoA <=> 5-Carboxy-2-pentenoyl-CoA. 3-Oxo-5,6-dehydrosuberyl-CoA + CoA <=> 5-Carboxy-2-pentenoyl-CoA + Acetyl-CoA (R09839, EC 2.3.1.223). Catalysed by 2-(1,2-epoxy-1,2-dihydrophenyl)acetyl-CoA isomerase: ADJ74_00375.
  Nicotinate D-ribonucleotide <=> Deamino-NAD+. ATP + Nicotinate D-ribonucleotide <=> Diphosphate + Deamino-NAD+ (R03005, EC 2.7.7.18). Catalysed by nicotinate-nucleotide adenylyltransferase: ADJ74_00195.
  Deamino-NAD+ <=> NAD+. ATP + Deamino-NAD+ + L-Glutamine + H2O <=> AMP + Diphosphate + NAD+ + L-Glutamate (R00257, EC 6.3.5.1). Catalysed by NAD+ synthase (glutamine-hydrolysing): ADJ74_06785.
  L-Leucine <=> 4-Methyl-2-oxopentanoate. L-Leucine + 2-Oxoglutarate <=> 4-Methyl-2-oxopentanoate + L-Glutamate (R01090, EC 2.6.1.42). Catalysed by branched-chain amino acid aminotransferase: ADJ74_02075.
  D-Fructose 6-phosphate <=> D-Mannose 6-phosphate. D-Mannose 6-phosphate <=> D-Fructose 6-phosphate (R00772, EC 5.3.1.8). Catalysed by mannose-6-phosphate isomerase: ADJ74_07750.
  Oxaloacetate <=> L-Aspartate. L-Aspartate + 2-Oxoglutarate <=> Oxaloacetate + L-Glutamate (R00355, EC 2.6.1.1). Catalysed by aspartate aminotransferase: ADJ74_07965.
  Anthraniloyl-CoA <=> 2-Methylquinolin-4-ol. Anthraniloyl-CoA + 2 Malonyl-CoA <=> 2-Methylquinolin-4-ol + 3 CO2 + 3 CoA (R12049, EC 2.3.1.-). Catalysed by acyl carrier protein: ADJ74_00490.
  Indoleglycerol phosphate <=> Indole. Indoleglycerol phosphate <=> Indole + D-Glyceraldehyde 3-phosphate (R02340, EC 4.2.1.20). Catalysed by tryptophan synthase alpha chain: ADJ74_08310; tryptophan synthase beta chain: ADJ74_08305.
  Nitrogen <=> Ammonia. 16 ATP + Nitrogen + 8 Reduced ferredoxin + 8 H+ + 16 H2O <=> 16 Orthophosphate + 16 ADP + 8 Oxidized ferredoxin + 2 Ammonia + Hydrogen (R05185, EC 1.18.6.1). Catalysed by nitrogenase molybdenum-iron protein alpha chain: ADJ74_07605; nitrogenase iron protein NifH: ADJ74_07600.
  L-2-Amino-6-oxoheptanedioate <=> meso-2,6-Diaminoheptanedioate. meso-2,6-Diaminoheptanedioate + NADP+ + H2O <=> L-2-Amino-6-oxoheptanedioate + Ammonia + NADPH + H+ (R02755, EC 1.4.1.16). Catalysed by diaminopimelate dehydrogenase: ADJ74_06150.
  5,10-Methylenetetrahydrofolate <=> 5-Methyltetrahydrofolate. 5-Methyltetrahydrofolate + NAD+ <=> 5,10-Methylenetetrahydrofolate + NADH + H+ (R07168, EC 1.5.1.54). Catalysed by methionine synthase / methylenetetrahydrofolate reductase (NADH): ADJ74_00765.
  2-Oxo-3-hydroxy-4-phosphobutanoate <=> O-Phospho-4-hydroxy-L-threonine. O-Phospho-4-hydroxy-L-threonine + 2-Oxoglutarate <=> 2-Oxo-3-hydroxy-4-phosphobutanoate + L-Glutamate (R05085, EC 2.6.1.52). Catalysed by phosphoserine aminotransferase: ADJ74_05230.
  Phosphoenolpyruvate <=> 3-Phosphonopyruvate (R00661, EC 5.4.2.9). Catalysed by phosphoenolpyruvate phosphomutase / 2-hydroxyethylphosphonate cytidylyltransferase: ADJ74_04700.
  3-Phosphonopyruvate <=> Phosphonoacetaldehyde. 3-Phosphonopyruvate <=> Phosphonoacetaldehyde + CO2 (R04053, EC 4.1.1.82). Catalysed by phosphonopyruvate decarboxylase: ADJ74_04655.
  2-Hydroxyethylphosphonate <=> Cytidine 5'-{[hydroxy(2-hydroxyethyl)phosphonoyl]phosphate}. 2-Hydroxyethylphosphonate + CTP <=> Cytidine 5'-{[hydroxy(2-hydroxyethyl)phosphonoyl]phosphate} + Diphosphate (R12498, EC 2.7.7.104). Catalysed by phosphoenolpyruvate phosphomutase / 2-hydroxyethylphosphonate cytidylyltransferase: ADJ74_04700.
  Thiamin monophosphate <=> Thiamine. Thiamin monophosphate + H2O <=> Thiamine + Orthophosphate (R02135, EC 3.1.3.100). Catalysed by ribosome biogenesis GTPase / thiamine phosphate phosphatase: ADJ74_08135.
  Thiamine <=> Thiamin diphosphate. ATP + Thiamine <=> AMP + Thiamin diphosphate (R00619, EC 2.7.6.2). Catalysed by thiamine pyrophosphokinase: ADJ74_10225.
  UDP-N-acetyl-alpha-D-glucosamine <=> UDP-2-acetamido-2,6-dideoxy-beta-L-arabino-hexos-4-ulose. UDP-N-acetyl-alpha-D-glucosamine <=> UDP-2-acetamido-2,6-dideoxy-beta-L-arabino-hexos-4-ulose + H2O (R09697, EC 4.2.1.115). Catalysed by UDP-N-acetylglucosamine 4,6-dehydratase: ADJ74_06605.
  L-Threonine <=> 2-Oxobutanoate. L-Threonine <=> 2-Oxobutanoate + Ammonia (R00996, EC 4.3.1.19). Catalysed by threonine dehydratase: ADJ74_10600.
  7,8-Dihydroneopterin 3'-triphosphate <=> 6-Pyruvoyltetrahydropterin. 7,8-Dihydroneopterin 3'-triphosphate <=> 6-Pyruvoyltetrahydropterin + Triphosphate (R04286, EC 4.2.3.12). Catalysed by 6-pyruvoyltetrahydropterin/6-carboxytetrahydropterin synthase: ADJ74_08065.
  (2S)-3-Sulfolactaldehyde <=> (S)-3-Sulfolactate. (2S)-3-Sulfolactaldehyde + NADP+ + H2O <=> (S)-3-Sulfolactate + NADPH + H+ (R11678, EC 1.2.1.97). Catalysed by 3-sulfolactaldehyde dehydrogenase: ADJ74_03455.
  Ammonia <=> L-Glutamine. ATP + L-Glutamate + Ammonia <=> ADP + Orthophosphate + L-Glutamine (R00253, EC 6.3.1.2). Catalysed by glutamine synthetase: ADJ74_08345.
  (2R)-3-Sulfolactate <=> 3-Sulfopyruvate. (2R)-3-Sulfolactate + NAD+ <=> 3-Sulfopyruvate + NADH + H+ (R07136, EC 1.1.1.37). Catalysed by malate dehydrogenase: ADJ74_09195.
  O-Phospho-L-homoserine <=> L-Threonine. O-Phospho-L-homoserine + H2O <=> L-Threonine + Orthophosphate (R01466, EC 4.2.3.1). Catalysed by threonine synthase: ADJ74_03755, ADJ74_06795.
  L-Ribulose 5-phosphate <=> D-Xylulose 5-phosphate (R05850, EC 5.1.3.4). Catalysed by L-ribulose-5-phosphate 4-epimerase: ADJ74_01295.
  L-Serine <=> Pyruvate. L-Serine <=> Pyruvate + Ammonia (R00220, EC 4.3.1.19). Catalysed by threonine dehydratase: ADJ74_10600.
  8-Amino-7-(carboxyamino)nonanoate <=> Dethiobiotin. 8-Amino-7-(carboxyamino)nonanoate + ATP <=> Dethiobiotin + ADP + Orthophosphate (R12934, EC 6.3.3.3). Catalysed by dethiobiotin synthetase: ADJ74_03180.
  Decaprenol phosphate + UDP-N-acetyl-D-glucosamine <=> GlcNAc-pyrophosphoryldecaprenol. UDP-N-acetyl-D-glucosamine + Decaprenol phosphate <=> UMP + GlcNAc-pyrophosphoryldecaprenol (R12075, EC 2.7.8.35). Catalysed by UDP-GlcNAc:undecaprenyl-phosphate/decaprenyl-phosphate GlcNAc-1-phosphate transferase: ADJ74_06000.
  D-arabino-Hex-3-ulose 6-phosphate <=> D-Fructose 6-phosphate (R05339, EC 5.3.1.27). Catalysed by 6-phospho-3-hexuloisomerase: ADJ74_03835.
  1-Acyl-sn-glycerol 3-phosphate <=> Phosphatidate. Phosphatidate + CoA <=> 1-Acyl-sn-glycerol 3-phosphate + Acyl-CoA (R02241, EC 2.3.1.51). Catalysed by 1-acyl-sn-glycerol-3-phosphate acyltransferase: ADJ74_09585.
  (S)-1-Pyrroline-5-carboxylate <=> L-Proline. L-Proline + NAD+ <=> (S)-1-Pyrroline-5-carboxylate + NADH + H+ (R01248, EC 1.5.1.2). Catalysed by pyrroline-5-carboxylate reductase: ADJ74_07250.
  L-Ornithine <=> D-Ornithine (R00672, EC 5.1.1.10). Catalysed by amino-acid racemase: ADJ74_09050.
  L-Arogenate <=> L-Phenylalanine. L-Arogenate <=> L-Phenylalanine + H2O + CO2 (R00691, EC 4.2.1.51). Catalysed by prephenate dehydratase: ADJ74_05605.
  UDP-2-acetamido-4-dehydro-2,6-dideoxyglucose <=> UDP-2-acetamido-4-amino-2,4,6-trideoxy-D-galactose. UDP-2-acetamido-4-dehydro-2,6-dideoxyglucose + L-Glutamate <=> UDP-2-acetamido-4-amino-2,4,6-trideoxy-D-galactose + 2-Oxoglutarate (R13442, EC 2.6.1.-). Catalysed by UDP-4-amino-4,6-dideoxy-N-acetyl-beta-L-altrosamine / UDP-2-acetamido-4-dehydro-2,6-dideoxyglucose transaminase: ADJ74_01420.
  Starch <=> D-Glucose 1-phosphate. Starch + Orthophosphate <=> Amylose + D-Glucose 1-phosphate (R02111, EC 2.4.1.1). Catalysed by glycogen phosphorylase: ADJ74_01065.
  UDP-N-acetyl-alpha-D-glucosamine <=> UDP-N-acetyl-D-mannosamine (R00420, EC 5.1.3.14). Catalysed by UDP-N-acetylglucosamine 2-epimerase (non-hydrolysing): ADJ74_06005.
  Ubiquinone + NADH + H+ => Ubiquinol + NAD+. Ubiquinone + NADH + H+ + 4 H+ <=> Ubiquinol + NAD+ + 4 H+ (R11945, EC 7.1.1.2). Catalysed by NADH-quinone oxidoreductase subunit A: ADJ74_07055; NADH-quinone oxidoreductase subunit B: ADJ74_07060; NADH-quinone oxidoreductase subunit C: ADJ74_07065; NADH-quinone oxidoreductase subunit D: ADJ74_07070; NADH-quinone oxidoreductase subunit H: ADJ74_07075; NADH-quinone oxidoreductase subunit I: ADJ74_07080; NADH-quinone oxidoreductase subunit K: ADJ74_07090; NADH-quinone oxidoreductase subunit L: ADJ74_07095; NADH-quinone oxidoreductase subunit M: ADJ74_07100; NADH-quinone oxidoreductase subunit N: ADJ74_07105.
  D-Ribose 5-phosphate <=> 5-Phospho-alpha-D-ribose 1-diphosphate. ATP + D-Ribose 5-phosphate <=> AMP + 5-Phospho-alpha-D-ribose 1-diphosphate (R01049, EC 2.7.6.1). Catalysed by ribose-phosphate pyrophosphokinase: ADJ74_10350.
  Malonyl-[acyl-carrier protein] + Hexadecanoyl-[acp] <=> 3-Oxostearoyl-[acp]. Hexadecanoyl-[acp] + Malonyl-[acyl-carrier protein] <=> 3-Oxostearoyl-[acp] + Acyl-carrier protein + CO2 (R07762, EC 2.3.1.179). Catalysed by 3-oxoacyl-[acyl-carrier-protein] synthase II: ADJ74_00480.
  3-Oxostearoyl-[acp] <=> (3R)-3-Hydroxyoctadecanoyl-[acyl-carrier protein]. 3-Oxostearoyl-[acp] + NADPH + H+ <=> (3R)-3-Hydroxyoctadecanoyl-[acyl-carrier protein] + NADP+ (R07763, EC 1.1.1.100). Catalysed by 3-oxoacyl-[acyl-carrier protein] reductase: ADJ74_00495.
  (3R)-3-Hydroxyoctadecanoyl-[acyl-carrier protein] <=> (2E)-Octadecenoyl-[acp]. (3R)-3-Hydroxyoctadecanoyl-[acyl-carrier protein] <=> (2E)-Octadecenoyl-[acp] + H2O (R07764, EC 2.3.1.-, 4.2.1.-). Catalysed by 3-hydroxyacyl-[acyl-carrier-protein] dehydratase: ADJ74_06215.
  (2E)-Octadecenoyl-[acp] <=> Octadecanoyl-[acyl-carrier protein]. (2E)-Octadecenoyl-[acp] + NADH + H+ <=> Octadecanoyl-[acyl-carrier protein] + NAD+ (R07765, EC 1.3.1.9). Catalysed by enoyl-[acyl-carrier protein] reductase II: ADJ74_00505, ADJ74_08750.
  CoA <=> Acyl-carrier protein. CoA + Apo-[acyl-carrier protein] <=> Adenosine 3',5'-bisphosphate + Acyl-carrier protein (R01625, EC 2.7.8.7). Catalysed by holo-[acyl-carrier protein] synthase: ADJ74_02085.
  Fumarate <=> L-Aspartate. L-Aspartate <=> Fumarate + Ammonia (R00490, EC 4.3.1.1). Catalysed by aspartate ammonia-lyase: aspA (ADJ74_03365).
  L-Glutamate <=> L-Glutamine. L-Glutamine + H2O <=> L-Glutamate + Ammonia (R00256, EC 6.3.5.5). Catalysed by carbamoyl-phosphate synthase large subunit: ADJ74_08890; carbamoyl-phosphate synthase small subunit: ADJ74_08885.
  L-Glutamate <=> D-Glutamate (R00260, EC 5.1.1.3). Catalysed by glutamate racemase: ADJ74_00860.
  2-Oxoglutarate <=> L-Glutamate. 2 L-Glutamate + NADP+ <=> L-Glutamine + 2-Oxoglutarate + NADPH + H+ (R00114, EC 1.4.1.13). Catalysed by glutamate synthase (NADPH) small chain: ADJ74_08580.
  (4R)-4-Hydroxy-2-oxoglutarate <=> L-erythro-4-Hydroxyglutamate. L-erythro-4-Hydroxyglutamate + 2-Oxoglutarate <=> (4R)-4-Hydroxy-2-oxoglutarate + L-Glutamate (R05052, EC 2.6.1.1). Catalysed by aspartate aminotransferase: ADJ74_07965.
  Pyridoxine <=> Pyridoxine phosphate. ATP + Pyridoxine <=> ADP + Pyridoxine phosphate (R01909, EC 2.7.1.35). Catalysed by pyridoxine kinase: ADJ74_08685.
  Ammonia <=> Hydroxylamine. Ammonia + NAD+ + H2O <=> Hydroxylamine + NADH + H+ (R00143, EC 1.7.99.1). Catalysed by hydroxylamine reductase: ADJ74_06675.
  Acetyl phosphate <=> Acetate. Acetyl phosphate + H2O <=> Acetate + Orthophosphate (R00317, EC 3.6.1.7). Catalysed by acylphosphatase: ADJ74_10530.
  Pyruvate <=> Acetyl-CoA. Acetyl-CoA + Formate <=> CoA + Pyruvate (R00212, EC 2.3.1.54). Catalysed by formate C-acetyltransferase: ADJ74_02825.
  Pyruvate <=> (S)-Lactate. (S)-Lactate + NAD+ <=> Pyruvate + NADH + H+ (R00703, EC 1.1.1.27). Catalysed by L-lactate dehydrogenase: ADJ74_05115.
  Pyruvate <=> L-Cysteine. L-Cysteine + H2O <=> Hydrogen sulfide + Pyruvate + Ammonia (R00782, EC 4.4.1.13). Catalysed by cysteine-S-conjugate beta-lyase: ADJ74_05865.
  L-Cystine <=> Thiocysteine. L-Cystine + H2O <=> Pyruvate + Ammonia + Thiocysteine (R02408, EC 4.4.1.13). Catalysed by cysteine-S-conjugate beta-lyase: ADJ74_05865.
  L-Cysteate <=> 3-Sulfopyruvate. L-Cysteate + 2-Oxoglutarate <=> 3-Sulfopyruvate + L-Glutamate (R02433, EC 2.6.1.1). Catalysed by aspartate aminotransferase: ADJ74_07965.
  D-Alanine <=> D-Alanyl-D-alanine. ATP + 2 D-Alanine <=> ADP + Orthophosphate + D-Alanyl-D-alanine (R01150, EC 6.3.2.4). Catalysed by D-alanine-D-alanine ligase: ADJ74_06860.
  L-Cysteine <=> D-Cysteine (R00903, EC 5.1.1.10). Catalysed by amino-acid racemase: ADJ74_09050.
  3-Sulfinylpyruvate <=> 3-Sulfino-L-alanine. 3-Sulfino-L-alanine + 2-Oxoglutarate <=> 3-Sulfinylpyruvate + L-Glutamate (R02619, EC 2.6.1.1). Catalysed by aspartate aminotransferase: ADJ74_07965.
  L-Cysteine + [Enzyme]-cysteine <=> [Enzyme]-S-sulfanylcysteine. [Enzyme]-cysteine + L-Cysteine <=> [Enzyme]-S-sulfanylcysteine + L-Alanine (R07460, EC 2.8.1.7). Catalysed by cysteine desulfurase: ADJ74_07215.
  Mercaptopyruvate <=> L-Cysteine. L-Cysteine + 2-Oxoglutarate <=> Mercaptopyruvate + Glutamate (R00896, EC 2.6.1.1). Catalysed by aspartate aminotransferase: ADJ74_07965.
  Phosphoenolpyruvate <=> Pyruvate. Nucleoside triphosphate + Pyruvate <=> NDP + Phosphoenolpyruvate (R02320, EC 2.7.1.40). Catalysed by pyruvate kinase: ADJ74_05620.
  Oxaloacetate <=> Pyruvate. Oxaloacetate + 2 Sodium cation <=> Pyruvate + CO2 + 2 Sodium cation (R12212, EC 7.2.4.2). Catalysed by oxaloacetate decarboxylase (Na+ extruding) subunit alpha: ADJ74_09830; carboxybiotin decarboxylase: ADJ74_05415.
  L-Threonine <=> L-Threonine O-3-phosphate. L-Threonine + ATP <=> L-Threonine O-3-phosphate + ADP (R06531, EC 2.7.1.177). Catalysed by L-threonine kinase: ADJ74_00245.
  Glyoxylate <=> Glycolate. Glycolate + NAD+ <=> Glyoxylate + NADH + H+ (R00717, EC 1.1.1.29). Catalysed by glycerate dehydrogenase: ADJ74_03680.
  L-Glutamine <=> D-Glutamine (R00579, EC 5.1.1.10). Catalysed by amino-acid racemase: ADJ74_09050.
  5'-Methylthioadenosine <=> 5'-S-Methyl-5'-thioinosine. 5'-Methylthioadenosine + H2O <=> 5'-S-Methyl-5'-thioinosine + Ammonia (R09660, EC 3.5.4.31). Catalysed by 5-methylthioadenosine/S-adenosylhomocysteine deaminase: ADJ74_09910.
  Itaconate <=> Itaconyl-CoA. ATP + Itaconate + CoA <=> ADP + Orthophosphate + Itaconyl-CoA (R02404, EC 6.2.1.5). Catalysed by succinyl-CoA synthetase alpha subunit: ADJ74_03335; succinyl-CoA synthetase beta subunit: sucC.
  D-Fructose 6-phosphate <=> D-Fructose 1,6-bisphosphate. Diphosphate + D-Fructose 6-phosphate <=> Orthophosphate + D-Fructose 1,6-bisphosphate (R00764, EC 2.7.1.90). Catalysed by ATP-dependent phosphofructokinase / diphosphate-dependent phosphofructokinase: ADJ74_07305.
  GTP <=> Guanosine 3'-diphosphate 5'-triphosphate. ATP + GTP <=> AMP + Guanosine 3'-diphosphate 5'-triphosphate (R00429, EC 2.7.6.5). Catalysed by GTP diphosphokinase / guanosine-3',5'-bis(diphosphate) 3'-diphosphatase: ADJ74_10240.
  Guanosine 3'-diphosphate 5'-triphosphate <=> Guanosine 3',5'-bis(diphosphate). Guanosine 3'-diphosphate 5'-triphosphate + H2O <=> Guanosine 3',5'-bis(diphosphate) + Orthophosphate (R03409, EC 3.6.1.11, 3.6.1.40). Catalysed by exopolyphosphatase / guanosine-5'-triphosphate,3'-diphosphate pyrophosphatase: ADJ74_03750.
  Guanosine 3',5'-bis(diphosphate) <=> GDP. Guanosine 3',5'-bis(diphosphate) + H2O <=> GDP + Diphosphate (R00336, EC 3.1.7.2). Catalysed by GTP diphosphokinase / guanosine-3',5'-bis(diphosphate) 3'-diphosphatase: ADJ74_10240.
  GDP <=> GTP. GTP + Pyruvate <=> GDP + Phosphoenolpyruvate (R00430, EC 2.7.1.40). Catalysed by pyruvate kinase: ADJ74_05620.
  Guanine <=> GMP. GMP + Diphosphate <=> Guanine + 5-Phospho-alpha-D-ribose 1-diphosphate (R01229, EC 2.4.2.8). Catalysed by hypoxanthine phosphoribosyltransferase: ADJ74_07870.
  Xanthine <=> Xanthosine 5'-phosphate. Xanthosine 5'-phosphate + Diphosphate <=> Xanthine + 5-Phospho-alpha-D-ribose 1-diphosphate (R02142, EC 2.4.2.8). Catalysed by hypoxanthine phosphoribosyltransferase: ADJ74_07870.
  Xanthosine 5'-phosphate <=> Xanthosine. Xanthosine 5'-phosphate + H2O <=> Xanthosine + Orthophosphate (R02719, EC 3.1.3.5). Catalysed by 5'/3'-nucleotidase: ADJ74_09205.
  Xanthosine <=> Xanthine. Xanthosine + Orthophosphate <=> Xanthine + alpha-D-Ribose 1-phosphate (R02297, EC 2.4.2.1). Catalysed by purine-nucleoside phosphorylase: ADJ74_01215, ADJ74_06715.
  dGTP <=> dGMP. dGTP + H2O <=> dGMP + Diphosphate (R01855, EC 3.6.1.-). Catalysed by XTP/dITP diphosphohydrolase: ADJ74_00835.
  dGTP <=> Deoxyguanosine. dGTP + H2O <=> Deoxyguanosine + Triphosphate (R01856, EC 3.1.5.1). Catalysed by dGTPase: ADJ74_05360.
  Deoxyguanosine <=> dGMP. dGMP + H2O <=> Deoxyguanosine + Orthophosphate (R01968, EC 3.1.3.5). Catalysed by 5'/3'-nucleotidase: ADJ74_09205.
  Deoxyguanosine <=> Guanine. Deoxyguanosine + Orthophosphate <=> Guanine + 2-Deoxy-D-ribose 1-phosphate (R01969, EC 2.4.2.1). Catalysed by purine-nucleoside phosphorylase: ADJ74_01215, ADJ74_06715.
  GTP <=> dGTP. GTP + Formate <=> dGTP + CO2 + H2O (R11633, EC 1.1.98.6). Catalysed by ribonucleoside-triphosphate reductase (formate): ADJ74_04720.
  Folinic acid <=> 5,10-Methenyltetrahydrofolate. ATP + Folinic acid + H+ <=> ADP + Orthophosphate + 5,10-Methenyltetrahydrofolate (R02301, EC 6.3.3.2). Catalysed by 5-formyltetrahydrofolate cyclo-ligase: ADJ74_10260.
  Tetrahydrofolate <=> 10-Formyltetrahydrofolate. L-Methionyl-tRNA + 10-Formyltetrahydrofolate <=> Tetrahydrofolate + N-Formylmethionyl-tRNA (R03940, EC 2.1.2.9). Catalysed by methionyl-tRNA formyltransferase: ADJ74_08085.
  Tetrahydrofolate <=> 5,10-Methenyltetrahydrofolate. 5'-Phosphoribosylglycinamide + 5,10-Methenyltetrahydrofolate + H2O <=> 5'-Phosphoribosyl-N-formylglycinamide + Tetrahydrofolate (R04326, EC 2.1.2.2). Catalysed by phosphoribosylglycinamide formyltransferase 1: ADJ74_00145.
  L-Methionine <=> Methanethiol. O-Acetyl-L-homoserine + Methanethiol <=> L-Methionine + Acetate (R00651, EC 2.5.1.49). Catalysed by O-acetylhomoserine (thiol)-lyase: ADJ74_04985.
  P1,P4-Bis(5'-adenosyl)tetraphosphate <=> ADP. P1,P4-Bis(5'-adenosyl)tetraphosphate + H2O <=> 2 ADP (R00125, EC 3.6.1.41). Catalysed by bis(5'-nucleosyl)-tetraphosphatase (symmetrical): ADJ74_00190.
  Adenosine <=> Adenine. Adenosine + Orthophosphate <=> Adenine + alpha-D-Ribose 1-phosphate (R01561, EC 2.4.2.1). Catalysed by purine-nucleoside phosphorylase: ADJ74_01215, ADJ74_06715; purine-nucleoside/S-methyl-5'-thioadenosine phosphorylase / adenosine deaminase: ADJ74_07235.
  dATP <=> dADP. dATP + Pyruvate <=> dADP + Phosphoenolpyruvate (R01138, EC 2.7.1.40). Catalysed by pyruvate kinase: ADJ74_05620.
  dADP <=> dAMP. ATP + dAMP <=> ADP + dADP (R01547, EC 2.7.4.3). Catalysed by adenylate kinase: ADJ74_02280.
  dAMP <=> Deoxyadenosine. dAMP + H2O <=> Deoxyadenosine + Orthophosphate (R02088, EC 3.1.3.5). Catalysed by 5'/3'-nucleotidase: ADJ74_09205.
  Deoxyadenosine <=> Adenine. Deoxyadenosine + Orthophosphate <=> Adenine + 2-Deoxy-D-ribose 1-phosphate (R02557, EC 2.4.2.1). Catalysed by purine-nucleoside phosphorylase: ADJ74_01215, ADJ74_06715.
  ATP <=> dATP. ATP + Formate <=> dATP + CO2 + H2O (R11634, EC 1.1.98.6). Catalysed by ribonucleoside-triphosphate reductase (formate): ADJ74_04720.
  Cob(I)yrinate a,c diamide <=> Adenosyl cobyrinate a,c diamide. Cob(I)yrinate a,c diamide + ATP <=> Adenosyl cobyrinate a,c diamide + Triphosphate (R05220, EC 2.5.1.17). Catalysed by cob(I)alamin adenosyltransferase: ADJ74_06365; cob(I)alamin adenosyltransferase: ADJ74_09920, ADJ74_09955.
  Hypoxanthine <=> Adenine. Adenine + H2O <=> Hypoxanthine + Ammonia (R01244, EC 3.5.4.2). Catalysed by adenine deaminase: ADJ74_03985.
  Hypoxanthine <=> Deoxyinosine. Deoxyinosine + Orthophosphate <=> Hypoxanthine + 2-Deoxy-D-ribose 1-phosphate (R02748, EC 2.4.2.1). Catalysed by purine-nucleoside phosphorylase: ADJ74_01215, ADJ74_06715.
  IMP <=> Hypoxanthine. IMP + Diphosphate <=> Hypoxanthine + 5-Phospho-alpha-D-ribose 1-diphosphate (R01132, EC 2.4.2.8). Catalysed by hypoxanthine phosphoribosyltransferase: ADJ74_07870.
  Dimethylallyl diphosphate <=> tRNA containing 6-isopentenyladenosine. Dimethylallyl diphosphate + tRNA adenine <=> Diphosphate + tRNA containing 6-isopentenyladenosine (R01122, EC 2.5.1.75). Catalysed by tRNA dimethylallyltransferase: ADJ74_07195.
  2-Oxobutanoate <=> Propanoyl-CoA. 2-Oxobutanoate + CoA <=> Propanoyl-CoA + Formate (R06987, EC 2.3.1.54). Catalysed by formate C-acetyltransferase: ADJ74_02825.
  D-Fructose <=> D-Fructose 6-phosphate. ATP + D-Fructose <=> ADP + D-Fructose 6-phosphate (R00760, EC 2.7.1.1). Catalysed by hexokinase: ADJ74_06025.
  D-Fructose 1-phosphate <=> Glycerone phosphate. D-Fructose 1-phosphate <=> Glycerone phosphate + D-Glyceraldehyde (R02568, EC 4.1.2.13). Catalysed by fructose-bisphosphate aldolase, class I: ADJ74_03435; fructose-bisphosphate aldolase, class II: ADJ74_10050.
  D-Fructose 1-phosphate <=> D-Fructose 1,6-bisphosphate. ATP + D-Fructose 1-phosphate <=> ADP + D-Fructose 1,6-bisphosphate (R13203, EC 2.7.1.56). Catalysed by 1-phosphofructokinase: ADJ74_02770.
  D-Fructose <=> D-Fructose 1-phosphate. Protein N(pi)-phospho-L-histidine + D-Fructose <=> Protein histidine + D-Fructose 1-phosphate (R03232, EC 2.7.1.202). Catalysed by fructose PTS system EIIBC or EIIC component: ADJ74_02775.
  alpha-D-Glucose <=> beta-D-Glucose (R01602, EC 5.1.3.3). Catalysed by aldose 1-epimerase: ADJ74_03325.
  beta-D-Glucose <=> beta-D-Glucose 6-phosphate. ATP + beta-D-Glucose <=> ADP + beta-D-Glucose 6-phosphate (R01600, EC 2.7.1.1). Catalysed by hexokinase: ADJ74_06025.
  alpha-D-Glucose 6-phosphate <=> alpha-D-Glucose. Protein N(pi)-phospho-L-histidine + D-Glucose <=> Protein histidine + alpha-D-Glucose 6-phosphate (R02738, EC 2.7.1.199). Catalysed by glucose PTS system EIICBA or EIICB component: ADJ74_01650.
  CTP <=> CMP. CTP + H2O <=> CMP + Diphosphate (R00515, EC 3.6.1.-). Catalysed by nucleoside triphosphate pyrophosphatase: ADJ74_05345.
  CMP <=> Cytidine. CMP + H2O <=> Cytidine + Orthophosphate (R00511, EC 3.1.3.5). Catalysed by 5'/3'-nucleotidase: ADJ74_09205.
  Cytidine <=> Uridine. Cytidine + H2O <=> Uridine + Ammonia (R01878, EC 3.5.4.5). Catalysed by cytidine deaminase: ADJ74_02655.
  Cytidine <=> Cytosine. Cytidine + Orthophosphate <=> Cytosine + alpha-D-Ribose 1-phosphate (R02296, EC 2.4.2.2). Catalysed by pyrimidine-nucleoside phosphorylase: ADJ74_01205.
  CMP <=> Cytidine. ATP + Cytidine <=> ADP + CMP (R00513, EC 2.7.1.48). Catalysed by uridine kinase: ADJ74_09825.
  CMP <=> Cytidine. UTP + Cytidine <=> UDP + CMP (R00516). Catalysed by uridine kinase: ADJ74_09825.
  CMP <=> Cytidine. GTP + Cytidine <=> GDP + CMP (R00517, EC 2.7.1.48). Catalysed by uridine kinase: ADJ74_09825.
  CMP <=> Cytidine. dATP + Cytidine <=> dADP + CMP (R01548). Catalysed by uridine kinase: ADJ74_09825.
  CMP <=> Cytidine. dGTP + Cytidine <=> dGDP + CMP (R02091). Catalysed by uridine kinase: ADJ74_09825.
  CMP <=> Cytidine. dCTP + Cytidine <=> dCDP + CMP (R02371). Catalysed by uridine kinase: ADJ74_09825.
  CMP <=> Cytidine. dUTP + Cytidine <=> dUDP + CMP (R02372). Catalysed by uridine kinase: ADJ74_09825.
  CDP <=> CMP. ATP + CMP <=> ADP + CDP (R00512, EC 2.7.4.25). Catalysed by CMP/dCMP kinase: ADJ74_09580.
  dUDP <=> dUMP. ATP + dUMP <=> ADP + dUDP (R02098, EC 2.7.4.9). Catalysed by dTMP kinase: ADJ74_01470.
  dUMP <=> dCMP. dCMP + H2O <=> dUMP + Ammonia (R01663, EC 3.5.4.12). Catalysed by dCMP deaminase: ADJ74_04390.
  dUTP <=> UTP. UTP + Formate <=> dUTP + CO2 + H2O (R11635, EC 1.1.98.6). Catalysed by ribonucleoside-triphosphate reductase (formate): ADJ74_04720.
  CTP <=> dCTP. CTP + Formate <=> dCTP + CO2 + H2O (R11636, EC 1.1.98.6). Catalysed by ribonucleoside-triphosphate reductase (formate): ADJ74_04720.
  Glutaconyl-1-CoA <=> Crotonoyl-CoA. Glutaconyl-1-CoA <=> Crotonoyl-CoA + CO2 (R03028, EC 1.3.8.6, 7.2.4.5). Catalysed by carboxybiotin decarboxylase: ADJ74_05415.
  L-Serine <=> D-Serine (R00589, EC 5.1.1.10). Catalysed by amino-acid racemase: ADJ74_09050.
  D-Serine <=> Pyruvate. D-Serine <=> Pyruvate + Ammonia (R00221, EC 4.3.1.18). Catalysed by D-serine dehydratase: ADJ74_04340.
  L-Serine <=> 5,10-Methylenetetrahydromethanopterin. L-Serine + 5,6,7,8-Tetrahydromethanopterin <=> 5,10-Methylenetetrahydromethanopterin + Glycine + H2O (R09099, EC 2.1.2.1). Catalysed by glycine hydroxymethyltransferase: ADJ74_03725, ADJ74_07415.
  Uroporphyrinogen I <=> Coproporphyrinogen I. Uroporphyrinogen I <=> Coproporphyrinogen I + 4 CO2 (R04972, EC 4.1.1.37). Catalysed by uroporphyrinogen decarboxylase: ADJ74_05875.
  Protoporphyrin <=> Magnesium protoporphyrin. ATP + Protoporphyrin + Magnesium cation + H2O <=> ADP + Orthophosphate + Magnesium protoporphyrin + 2 H+ (R03877, EC 6.6.1.1). Catalysed by magnesium chelatase subunit D: ADJ74_07585; magnesium chelatase subunit I: ADJ74_07580.
  Hydroxyproline <=> L-1-Pyrroline-3-hydroxy-5-carboxylate. Hydroxyproline + NAD+ <=> L-1-Pyrroline-3-hydroxy-5-carboxylate + NADH + H+ (R03291, EC 1.5.1.2). Catalysed by pyrroline-5-carboxylate reductase: ADJ74_07250.
  Hydroxyproline <=> L-1-Pyrroline-3-hydroxy-5-carboxylate. Hydroxyproline + NADP+ <=> L-1-Pyrroline-3-hydroxy-5-carboxylate + NADPH + H+ (R03293, EC 1.5.1.2). Catalysed by pyrroline-5-carboxylate reductase: ADJ74_07250.
  alpha-D-Ribose 1-phosphate <=> D-Ribose 5-phosphate (R01057, EC 5.4.2.7). Catalysed by phosphopentomutase: ADJ74_01210.
  UMP <=> UTP. UTP + H2O <=> UMP + Diphosphate (R00662, EC 3.6.1.-). Catalysed by nucleoside triphosphate pyrophosphatase: ADJ74_05345.
  UMP <=> Uridine. UMP + H2O <=> Uridine + Orthophosphate (R00963, EC 3.1.3.5). Catalysed by 5'/3'-nucleotidase: ADJ74_09205.
  UMP <=> Uracil. UMP + Diphosphate <=> Uracil + 5-Phospho-alpha-D-ribose 1-diphosphate (R00966, EC 2.4.2.9). Catalysed by uracil phosphoribosyltransferase: ADJ74_07420; pyrimidine operon attenuation protein / uracil phosphoribosyltransferase: ADJ74_07275.
  UMP <=> Uridine. UTP + Uridine <=> UDP + UMP (R00967). Catalysed by uridine kinase: ADJ74_09825.
  UMP <=> Uridine. GTP + Uridine <=> GDP + UMP (R00968, EC 2.7.1.48). Catalysed by uridine kinase: ADJ74_09825.
  UMP <=> Uridine. ITP + Uridine <=> IDP + UMP (R00970). Catalysed by uridine kinase: ADJ74_09825.
  UMP <=> Uridine. dGTP + Uridine <=> dGDP + UMP (R01880). Catalysed by uridine kinase: ADJ74_09825.
  UMP <=> Uridine. dTTP + Uridine <=> dTDP + UMP (R02097). Catalysed by uridine kinase: ADJ74_09825.
  UMP <=> Uridine. dCTP + Uridine <=> dCDP + UMP (R02327). Catalysed by uridine kinase: ADJ74_09825.
  UMP <=> Uridine. dUTP + Uridine <=> dUDP + UMP (R02332). Catalysed by uridine kinase: ADJ74_09825.
  Thiamin diphosphate <=> Thiamin monophosphate. Thiamin diphosphate + H2O <=> Thiamin monophosphate + Orthophosphate (R00615, EC 3.6.1.-). Catalysed by ribosome biogenesis GTPase / thiamine phosphate phosphatase: ADJ74_08135.
  Thiamin diphosphate <=> Thiamin triphosphate. Thiamin diphosphate + ADP <=> Thiamin triphosphate + AMP (R11319, EC 2.7.4.3). Catalysed by adenylate kinase: ADJ74_02280.
  Links Ubiquinol and Ubiquinone. 2 Ubiquinol + Oxygen + 4 H+ <=> 2 Ubiquinone + 2 H2O + 4 H+ (R11325, EC 7.1.1.7). Catalysed by cytochrome bd ubiquinol oxidase subunit I: ADJ74_07145; cytochrome bd ubiquinol oxidase subunit II: ADJ74_07140.
  L-Homocysteine <=> L-Methionine. S-Methyl-L-methionine + L-Homocysteine <=> 2 L-Methionine (R11063, EC 2.1.1.10). Catalysed by homocysteine S-methyltransferase: mmuM (ADJ74_07530).
  meso-2,6-Diaminoheptanedioate <=> UDP-N-acetylmuramoyl-L-alanyl-gamma-D-glutamyl-meso-2,6-diaminopimelate. ATP + UDP-N-acetylmuramoyl-L-alanyl-D-glutamate + meso-2,6-Diaminoheptanedioate <=> ADP + Orthophosphate + UDP-N-acetylmuramoyl-L-alanyl-gamma-D-glutamyl-meso-2,6-diaminopimelate (R02788, EC 6.3.2.13). Catalysed by UDP-N-acetylmuramoyl-L-alanyl-D-glutamate--2,6-diaminopimelate ligase: ADJ74_06835.
  UDP-N-acetylmuramoyl-L-alanyl-gamma-D-glutamyl-meso-2,6-diaminopimelate <=> UDP-N-acetylmuramoyl-L-alanyl-D-glutamyl-6-carboxy-L-lysyl-D-alanyl-D-alanine. ATP + UDP-N-acetylmuramoyl-L-alanyl-gamma-D-glutamyl-meso-2,6-diaminopimelate + D-Alanyl-D-alanine <=> ADP + Orthophosphate + UDP-N-acetylmuramoyl-L-alanyl-D-glutamyl-6-carboxy-L-lysyl-D-alanyl-D-alanine (R04617, EC 6.3.2.10). Catalysed by UDP-N-acetylmuramoyl-tripeptide--D-alanyl-D-alanine ligase: ADJ74_06840.
  UDP-N-acetylmuramoyl-L-alanyl-D-glutamyl-6-carboxy-L-lysyl-D-alanyl-D-alanine <=> Undecaprenyl-diphospho-N-acetylmuramoyl-L-alanyl-D-glutamyl-meso-2,6-diaminopimeloyl-D-alanyl-D-alanine. UDP-N-acetylmuramoyl-L-alanyl-D-glutamyl-6-carboxy-L-lysyl-D-alanyl-D-alanine + di-trans,poly-cis-Undecaprenyl phosphate <=> UMP + Undecaprenyl-diphospho-N-acetylmuramoyl-L-alanyl-D-glutamyl-meso-2,6-diaminopimeloyl-D-alanyl-D-alanine (R05630, EC 2.7.8.13). Catalysed by phospho-N-acetylmuramoyl-pentapeptide-transferase: ADJ74_06845.
  Undecaprenyl-diphospho-N-acetylmuramoyl-L-alanyl-D-glutamyl-meso-2,6-diaminopimeloyl-D-alanyl-D-alanine <=> Undecaprenyl-diphospho-N-acetylmuramoyl-(N-acetylglucosamine)-L-alanyl-D-glutamyl-meso-2,6-diaminopimeloyl-D-alanyl-D-alanine. Undecaprenyl-diphospho-N-acetylmuramoyl-L-alanyl-D-glutamyl-meso-2,6-diaminopimeloyl-D-alanyl-D-alanine + UDP-N-acetyl-alpha-D-glucosamine <=> Undecaprenyl-diphospho-N-acetylmuramoyl-(N-acetylglucosamine)-L-alanyl-D-glutamyl-meso-2,6-diaminopimeloyl-D-alanyl-D-alanine + UDP (R05032, EC 2.4.1.227). Catalysed by UDP-N-acetylglucosamine--N-acetylmuramyl-(pentapeptide) pyrophosphoryl-undecaprenol N-acetylglucosamine transferase: ADJ74_06855.
